Arachidonic acid metabolism in Cellulomonas flavigena (strain ATCC 482 / DSM 20109 / NCIB 8073 / NRS 134)
Subsystem of Path2Models BMID000000140743, a genome-scale metabolic model of Cellulomonas flavigena (strain ATCC 482 / DSM 20109 / NCIB 8073 / NRS 134). It holds 1 reaction and 2 genes.
The model assigns no subsystems; reactions are grouped by the KEGG pathway of their KEGG reaction, so a group may be only a fragment of its pathway. Arrows are two-way because the pipeline did not curate directions.

- H(+) + an L-amino acid + leukotriene C4 ⇌ 5-L-glutamyl amino acid + leukotriene D4 in the intracellular. (5-Glutamyl)-peptide:amino-acid 5-glutamyltransferase (EC 2.3.2.2), encoded by Cfla_3004 or MetaCyc_GHDJ_3054_MONOMER. KEGG R03867.

Genes: Cfla_3004, MetaCyc_GHDJ_3054_MONOMER